1262878.0 (lanl/friendlyNets): Citrate cycle (TCA cycle)
Organism: Eubacterium sp. CAG:115
8 reactions and 10 genes.
The model file names no subsystems; reactions are grouped by the subsystem or pathway that their identifiers have in BiGG, VMH, KEGG or MetaCyc, so a group may be only a fragment of its pathway.

1. (S)-malate hydro-lyase (fumarate-forming) (rxn00799_c0), EC 4.2.1.2
   L-Malate <-> H2O + Fumarate  (cytosol)
   Genes: CCY73362.1 or CCY73287.1

2. Isocitrate:NADP+ oxidoreductase (decarboxylating) (rxn01387_c0), EC 1.1.1.42
   Isocitrate + NADP <-> NADPH + H+ + Oxalosuccinate  (cytosol)
   Genes: CCY72247.1

3. oxalosuccinate carboxy-lyase (2-oxoglutarate-forming) (rxn00199_c0), EC 1.1.1.42, 4.1.1.-
   Oxalosuccinate + H+ -> 2-Oxoglutarate + CO2  (cytosol)
   Genes: CCY72247.1

4. 2-oxoglutarate:ferredoxin oxidoreductase (decarboxylating) (rxn14048_c0), EC 1.2.7.3
   CoA + 2-Oxoglutarate + 2 Oxidizedferredoxin -> CO2 + H+ + Succinyl-CoA + 2 Reducedferredoxin  (cytosol)
   Genes: CCY72961.1 or CCY72959.1 or CCY72962.1 or CCY72960.1

5. isocitrate hydro-lyase (cis-aconitate-forming) (rxn01388_c0), EC 4.2.1.3
   Isocitrate <-> cis-Aconitate + H2O  (cytosol)
   Genes: CCY73298.1

6. citrate hydro-lyase (cis-aconitate-forming) (rxn00974_c0), EC 4.2.1.3, 4.2.1.4
   Citrate <-> H2O + cis-Aconitate  (cytosol)
   Genes: CCY73298.1

7. acetyl-CoA:oxaloacetate C-acetyltransferase (thioester-hydrolysing) (rxn00256_c0), EC 2.3.3.1, 2.3.3.16, 2.3.3.3
   H2O + Acetyl-CoA + Oxaloacetate -> CoA + H+ + Citrate  (cytosol)
   Genes: CCY74306.1 or CCY72693.1

8. Succinate:CoA ligase (IDP-forming) (rxn00520_c0), EC 6.2.1.4
   CoA + Succinate + ITP -> Phosphate + Succinyl-CoA + IDP  (cytosol)

Genes: CCY72247.1, CCY73362.1, CCY73287.1, CCY73298.1, CCY74306.1, CCY72693.1, CCY72961.1, CCY72959.1, CCY72962.1, CCY72960.1